Generated by homology with MetaCyc database (JunGeng/Microbiota-D3): pyruvate fermentation to acetate IV
Organism: Granulicatella elegans ATCC 700633
3 reactions and 3 genes.

reaction | equation | compartment | EC | gene rule | PMID
ACETATEKIN-RXN: acetate kinase | acetate + ATP <-> acetyl phosphate + ADP | system | 2.7.2.1 | WP_006703858.1 | -
PHOSACETYLTRANS-RXN: phosphate acetyltransferase;phosphotransacetylase | acetyl-CoA + phosphate <-> acetyl phosphate + CoA | system | 2.3.1.8 | WP_006703016.1 | -
PYRUVFORMLY-RXN: pyruvate formate-lyase;pyruvate formate lyase | acetyl-CoA + formate <-> CoA + pyruvate | system | 2.3.1.54 | WP_006703134.1 | -